One subsystem of LrGG_Model (egreen18/LrGG_GEM), a genome-scale metabolic model of an organism or community that the file does not name: 21 reactions and 32 genes.
The model file names no subsystems; reactions are grouped by the subsystem or pathway that their identifiers have in BiGG, VMH, KEGG or MetaCyc, so a group may be only a fragment of its pathway.

1. Enolase, EC 4.2.1.11
   D-Glycerate 2-phosphate <-> H2O + Phosphoenolpyruvate  (cytosol)
   Genes: lcl_NC_013198_1_prot_WP_005684531_1_893
   Note: BioCyc: META:2PGADEHYDRAT-RXN
BioPath Reaction: RXN01306
MetaNetX (MNX) Equation: MNXR1898
KEGG Reaction: R00658
RHEA: 10164;10165;10166;10167
UniPathway Reaction: UCR00658;UER00187

2. Pyruvate kinase, EC 2.7.1.40
   ADP + H+ + Phosphoenolpyruvate -> ATP + Pyruvate  (cytosol)
   Genes: lcl_NC_013198_1_prot_WP_005686460_1_1335
   Note: BioCyc: META:PEPDEPHOS-RXN
BioPath Reaction: RXN00468
MetaNetX (MNX) Equation: MNXR4545
KEGG Reaction: R00200
RHEA: 18157;18158;18159;18160
UniPathway Reaction: UCR00200;UER00188

3. L-lactate dehydrogenase, EC 1.1.1.27
   NAD+ + L-Lactate <-> H+ + NADH + Pyruvate  (cytosol)
   Genes: lcl_NC_013198_1_prot_WP_005686621_1_2451 or lcl_NC_013198_1_prot_WP_014569201_1_590
   Note: BioCyc: META:L-LACTATE-DEHYDROGENASE-RXN
BioPath Reaction: RXN00795
MetaNetX (MNX) Equation: MNXR3215
KEGG Reaction: R00703
RHEA: 23444;23445;23446;23447
UniPathway Reaction: UCR00703;UER00611

4. Pyruvate dehydrogenase, EC 2.3.1.12
   NAD+ + CoA + Pyruvate -> NADH + CO2 + Acetyl-CoA  (cytosol)
   Genes: (lcl_NC_013198_1_prot_WP_005685623_1_1283 and lcl_NC_013198_1_prot_WP_014569608_1_1284 and lcl_NC_013198_1_prot_WP_014569609_1_1285) or (lcl_NC_013198_1_prot_WP_005685622_1_1282 and lcl_NC_013198_1_prot_WP_005685623_1_1283 and lcl_NC_013198_1_prot_WP_014569608_1_1284 and lcl_NC_013198_1_prot_WP_014569609_1_1285)
   Note: RHEA: 28042;28043;28044;28045
BioCyc: META:PYRUVDEH-RXN
MetaNetX (MNX) Equation: MNXR4132
KEGG Reaction: R00209

5. Glycine-cleavage complex, EC 1.8.1.4
   NAD+ + Dihydrolipolprotein H2S2X -> H+ + NADH + Lipoylprotein S2X  (cytosol)
   Genes: lcl_NC_013198_1_prot_WP_014569609_1_1285
   Note: MetaNetX (MNX) Equation: MNXR2572
KEGG Reaction: R03815

6. Phosphoglycerate mutase, EC 5.4.2.12
   D-Glycerate 2-phosphate <-> 3-Phospho-D-glycerate  (cytosol)
   Genes: lcl_NC_013198_1_prot_WP_005684733_1_2086 or lcl_NC_013198_1_prot_WP_005685606_1_1269 or lcl_NC_013198_1_prot_WP_005686517_1_2587 or lcl_NC_013198_1_prot_WP_014569514_1_1123 or lcl_NC_013198_1_prot_WP_014569536_1_1182
   Note: BioCyc: META:3PGAREARR-RXN;META:RXN-15513
BioPath Reaction: RXN00422
MetaNetX (MNX) Equation: MNXR4195
KEGG Reaction: R01518
RHEA: 15901;15902;15903;15904
UniPathway Reaction: UCR01518;UER00186

7. Phosphoglycerate kinase, EC 2.7.2.3
   ATP + 3-Phospho-D-glycerate <-> ADP + 3-Phospho-D-glyceroyl phosphate  (cytosol)
   Genes: lcl_NC_013198_1_prot_WP_005684529_1_891
   Note: BioCyc: META:PHOSGLYPHOS-RXN
BioPath Reaction: RXN00796
MetaNetX (MNX) Equation: MNXR4189
KEGG Reaction: R01512
RHEA: 14801;14802;14803;14804
UniPathway Reaction: UCR01512;UER00185

8. Glyceraldehyde-3-phosphate dehydrogenase, EC 1.2.1.59
   Phosphate + NAD+ + Glyceraldehyde 3-phosphate <-> H+ + NADH + 3-Phospho-D-glyceroyl phosphate  (cytosol)
   Genes: lcl_NC_013198_1_prot_WP_005684528_1_890
   Note: BioCyc: META:GAPOXNPHOSPHN-RXN
BioPath Reaction: RXN01471
MetaNetX (MNX) Equation: MNXR50924
KEGG Reaction: R01061
RHEA: 10300;10301;10302;10303
UniPathway Reaction: UCR01061;UER00184

9. Fructose 6-phosphate aldolase, EC 4.1.2
   D-Fructose 6-phosphate <-> Dihydroxyacetone + Glyceraldehyde 3-phosphate  (cytosol)
   Genes: lcl_NC_013198_1_prot_WP_005687742_1_2643
   Note: MetaNetX (MNX) Equation: MNXR82674

10. Fructose-bisphosphate aldolase, EC 4.1.2.13
   D-Fructose 1,6-bisphosphate <-> Dihydroxyacetone phosphate + Glyceraldehyde 3-phosphate  (cytosol)
   Genes: lcl_NC_013198_1_prot_WP_005684263_1_513 or lcl_NC_013198_1_prot_WP_005685339_1_274 or lcl_NC_013198_1_prot_WP_005688039_1_198
   Note: RHEA: 14729;14730;14731;14732
KEGG Reaction: R01068
UniPathway Reaction: UCR01068;UER00183
MetaNetX (MNX) Equation: MNXR13125

11. Triose-phosphate isomerase, EC 5.3.1.1
   Dihydroxyacetone phosphate <-> Glyceraldehyde 3-phosphate  (cytosol)
   Genes: lcl_NC_013198_1_prot_WP_005684530_1_892
   Note: BioCyc: META:TRIOSEPISOMERIZATION-RXN
BioPath Reaction: RXN01046
MetaNetX (MNX) Equation: MNXR51088
KEGG Reaction: R01015
RHEA: 18585;18586;18587;18588
UniPathway Reaction: UCR01015;UER00189

12. Fructose-bisphosphatase, EC 3.1.3.11
   H2O + D-Fructose 1,6-bisphosphate -> Phosphate + D-Fructose 6-phosphate  (cytosol)
   Genes: lcl_NC_013198_1_prot_WP_014569849_1_1985
   Note: MetaNetX (MNX) Equation: MNXR82809
KEGG Reaction: R00762

13. Phosphofructokinase, EC 2.7.1.11
   ATP + D-Fructose 6-phosphate -> ADP + H+ + D-Fructose 1,6-bisphosphate  (cytosol)
   Genes: lcl_NC_013198_1_prot_WP_005686462_1_1334
   Note: KEGG Reaction: R00756
UniPathway Reaction: UCR00756;UER00182
MetaNetX (MNX) Equation: MNXR83624

14. Glucose-6-phosphate isomerase, EC 5.3.1.9
   D-Glucose 6-phosphate <-> D-Fructose 6-phosphate  (cytosol)
   Genes: lcl_NC_013198_1_prot_WP_005685831_1_1043
   Note: KEGG Reaction: R00771
UniPathway Reaction: UCR00771;UER00181
MetaNetX (MNX) Equation: MNXR83637

15. Glucose-6-phosphate phosphatase, EC 3.1.3.9
   H2O + D-Glucose 6-phosphate -> Phosphate + D-Glucose  (cytosol)
   Genes: lcl_NC_013198_1_prot_WP_014568892_1_38 or lcl_NC_013198_1_prot_WP_014570239_1_2838
   Note: RHEA: 16689;16690;16691;16692
BioCyc: META:RXN66-526
MetaNetX (MNX) Equation: MNXR69085
KEGG Reaction: R00303

16. Hexokinase (D-glucose:ATP), EC 2.7.1.2
   ATP + D-Glucose -> ADP + H+ + D-Glucose 6-phosphate  (cytosol)
   Genes: lcl_NC_013198_1_prot_WP_005684416_1_1666
   Note: BioCyc: META:RXN66-521
MetaNetX (MNX) Equation: MNXR69234
KEGG Reaction: R00299
RHEA: 17825;17826;17827;17828
UniPathway Reaction: UCR00299;UER00180

17. 1,4-alpha-glucan branching enzyme (glycogen -> bglycogen), EC 2.4.1.18
   Glycogen -> Branching glycogen  (cytosol)
   Genes: lcl_NC_013198_1_prot_WP_014569846_1_1981
   Note: MetaNetX (MNX) Equation: MNXR69142

18. Glycogen debranching enzyme (bglycogen -> glycogen), EC 2.4.1.18
   Branching glycogen -> Glycogen  (cytosol)
   Note: MetaNetX (MNX) Equation: MNXR69142

19. Glycogen phosphorylase
   Phosphate + Glycogen -> D-Glucose 1-phosphate  (cytosol)
   Genes: lcl_NC_013198_1_prot_WP_014569844_1_1977 or lcl_NC_013198_1_prot_WP_014569846_1_1981
   Note: MetaNetX (MNX) Equation: MNXR69153

20. Glucose-1-phosphate adenylyltransferase, EC 2.7.7.27
   ATP + H+ + D-Glucose 1-phosphate -> Diphosphate + ADPglucose  (cytosol)
   Genes: lcl_NC_013198_1_prot_WP_005687169_1_1980 or lcl_NC_013198_1_prot_WP_014569845_1_1979 or lcl_NC_013198_1_prot_WP_029943618_1_1019
   Note: RHEA: 12120;12121;12122;12123
BioCyc: META:GLUC1PADENYLTRANS-RXN
MetaNetX (MNX) Equation: MNXR33815
KEGG Reaction: R00948

21. Glycogen synthase (ADPGlc), EC 2.4.1.21
   ADPglucose -> ADP + H+ + Glycogen  (cytosol)
   Genes: lcl_NC_013198_1_prot_WP_005692826_1_1978
   Note: MetaNetX (MNX) Equation: MNXR69155

Genes: lcl_NC_013198_1_prot_WP_005684531_1_893, lcl_NC_013198_1_prot_WP_005687742_1_2643, lcl_NC_013198_1_prot_WP_005684263_1_513, lcl_NC_013198_1_prot_WP_005685339_1_274, lcl_NC_013198_1_prot_WP_005688039_1_198, lcl_NC_013198_1_prot_WP_014569849_1_1985, lcl_NC_013198_1_prot_WP_014568892_1_38, lcl_NC_013198_1_prot_WP_014570239_1_2838, lcl_NC_013198_1_prot_WP_005684528_1_890, lcl_NC_013198_1_prot_WP_014569609_1_1285, lcl_NC_013198_1_prot_WP_014569846_1_1981, lcl_NC_013198_1_prot_WP_014569844_1_1977, lcl_NC_013198_1_prot_WP_005692826_1_1978, lcl_NC_013198_1_prot_WP_005687169_1_1980, lcl_NC_013198_1_prot_WP_014569845_1_1979, lcl_NC_013198_1_prot_WP_029943618_1_1019, lcl_NC_013198_1_prot_WP_005684416_1_1666, lcl_NC_013198_1_prot_WP_005686621_1_2451, lcl_NC_013198_1_prot_WP_014569201_1_590, lcl_NC_013198_1_prot_WP_005685623_1_1283, lcl_NC_013198_1_prot_WP_014569608_1_1284, lcl_NC_013198_1_prot_WP_005685622_1_1282, lcl_NC_013198_1_prot_WP_005686462_1_1334, lcl_NC_013198_1_prot_WP_005685831_1_1043, lcl_NC_013198_1_prot_WP_005684529_1_891, lcl_NC_013198_1_prot_WP_005684733_1_2086, lcl_NC_013198_1_prot_WP_005685606_1_1269, lcl_NC_013198_1_prot_WP_005686517_1_2587, lcl_NC_013198_1_prot_WP_014569514_1_1123, lcl_NC_013198_1_prot_WP_014569536_1_1182, lcl_NC_013198_1_prot_WP_005686460_1_1335, lcl_NC_013198_1_prot_WP_005684530_1_892

Subsystem: Glycolysis / Gluconeogenesis